Fatty acid biosynthesis in an organism or community that the file does not name
Subsystem of bin17.fa_assembly.RAST.mdl (vicru93/Community-scale-metabolic-modelling-in-AD), a genome-scale metabolic model of an organism or community that the file does not name. It holds 37 reactions and 32 genes.
The model file names no subsystems; reactions are grouped by the subsystem or pathway that their identifiers have in BiGG, VMH, KEGG or MetaCyc, so a group may be only a fragment of its pathway.

reaction | equation | compartment | EC | gene rule | PMID
rxn05334_c0: (3R)-3-Hydroxybutanoyl-[acyl-carrier-protein] hydro-lyase | (R)-3-Hydroxyoctanoyl-[acyl-carrier protein] ⇌ H2O + (2E)-Octenoyl-[acp] | cytosol | 2.3.1.86, 2.3.1.85, 4.2.1.58, 4.2.1.59, 4.2.1.61 | bin17.fa_assembly.RAST.CDS.786 | -
rxn05325_c0: Octanoyl-[acyl-carrier protein]:malonyl-CoA C-acyltransferase(decarboxylating, oxoacyl- and enoyl-reducing) | NADH + H+ + (2E)-Octenoyl-[acp] → NAD + Octanoyl-ACP | cytosol | 2.3.1.86, 1.3.1.9 | bin17.fa_assembly.RAST.CDS.1427 | -
rxn05343_c0: Octanoyl-[acyl-carrier protein]:malonyl-[acyl-carrier-protein] C-acyltransferase (decarboxylating) | Octanoyl-ACP + Malonyl-acyl-carrierprotein- → CO2 + 3-oxodecanoyl-acp + ACP | cytosol | 2.3.1.86, 2.3.1.85, 2.3.1.179, 2.3.1.180, 2.3.1.41 | (bin17.fa_assembly.RAST.CDS.1426 and bin17.fa_assembly.RAST.CDS.1426_mRNA) or (bin17.fa_assembly.RAST.CDS.784_mRNA and bin17.fa_assembly.RAST.CDS.784) or bin17.fa_assembly.RAST.CDS.96 | -
rxn05338_c0: (3R)-3-Hydroxydecanoyl-[acyl-carrier-protein]:NADP+ oxidoreductase | NADP + (R)-3-Hydroxydecanoyl-[acyl-carrier protein] ⇌ NADPH + H+ + 3-oxodecanoyl-acp | cytosol | 2.3.1.86, 2.3.1.85, 1.1.1.100 | bin17.fa_assembly.RAST.CDS.783 | -
rxn05458_c0: [Acyl-carrier-protein] acetyltransferase | CoA + H+ + hexadecanoyl-acp ⇌ Palmitoyl-CoA + ACP | cytosol | - | bin17.fa_assembly.RAST.CDS.1425 and bin17.fa_assembly.RAST.CDS.1425_mRNA | -
rxn05465_c0: Malonyl-CoA:[acyl-carrier-protein] S-malonyltransferase | H+ + Malonyl-CoA + ACP ⇌ CoA + Malonyl-acyl-carrierprotein- | cytosol | 2.3.1.86, 2.3.1.85, 2.3.1.39 | bin17.fa_assembly.RAST.CDS.1366 and bin17.fa_assembly.RAST.CDS.1425_mRNA and bin17.fa_assembly.RAST.CDS.1366_mRNA and bin17.fa_assembly.RAST.CDS.1425 | -
rxn05346_c0: butyryl-[acyl-carrier protein]:malonyl-[acyl-carrier-protein] C-acyltransferase (decarboxylating) | Butyryl-ACP + Malonyl-acyl-carrierprotein- → CO2 + 3-Oxohexanoyl-[acp] + ACP | cytosol | 2.3.1.86, 2.3.1.85, 2.3.1.179, 2.3.1.180, 2.3.1.41 | (bin17.fa_assembly.RAST.CDS.1426 and bin17.fa_assembly.RAST.CDS.1426_mRNA) or (bin17.fa_assembly.RAST.CDS.784_mRNA and bin17.fa_assembly.RAST.CDS.784) or bin17.fa_assembly.RAST.CDS.96 | -
rxn05337_c0: (3R)-3-Hydroxyhexanoyl-[acyl-carrier-protein]:NADP+ oxidoreductase | NADP + D-3-Hydroxyhexanoyl-[acp] ⇌ NADPH + 3-Oxohexanoyl-[acp] | cytosol | 2.3.1.86, 2.3.1.85, 1.1.1.100 | bin17.fa_assembly.RAST.CDS.783 | -
rxn05349_c0: acetyl-CoA:[acyl-carrier-protein] S-acetyltransferase | Acetyl-CoA + ACP ⇌ CoA + Acetyl-ACP | cytosol | 2.3.1.86, 2.3.1.85, 2.3.1.179, 2.3.1.180, 2.3.1.38 | bin17.fa_assembly.RAST.CDS.1366 and bin17.fa_assembly.RAST.CDS.1366_mRNA | -
rxn05347_c0: Acyl-[acyl-carrier-protein]:malonyl-[acyl-carrier-protein] C-acyltransferase (decarboxylating) | Malonyl-acyl-carrierprotein- + Acetyl-ACP → CO2 + Acetoacetyl-ACP + ACP | cytosol | 2.3.1.86, 2.3.1.85, 2.3.1.179, 2.3.1.180, 2.3.1.41 | (bin17.fa_assembly.RAST.CDS.1426 and bin17.fa_assembly.RAST.CDS.1426_mRNA) or (bin17.fa_assembly.RAST.CDS.784_mRNA and bin17.fa_assembly.RAST.CDS.784) or bin17.fa_assembly.RAST.CDS.96 | -
rxn05339_c0: (3R)-3-Hydroxybutanoyl-[acyl-carrier protein]:NADP+ oxidoreductase | NADP + (R)-3-Hydroxybutanoyl-[acyl-carrier protein] ⇌ NADPH + Acetoacetyl-ACP | cytosol | 2.3.1.86, 2.3.1.85, 1.1.1.100 | bin17.fa_assembly.RAST.CDS.783 | -
rxn05350_c0: hexanoyl-[acyl-carrier protein]:malonyl-[acyl-carrier-protein] C-acyltransferase (decarboxylating) | H+ + Hexanoyl-ACP + Malonyl-acyl-carrierprotein- → CO2 + 3-oxooctanoyl-acp + ACP | cytosol | 2.3.1.86, 2.3.1.85, 2.3.1.179, 2.3.1.180, 2.3.1.41 | (bin17.fa_assembly.RAST.CDS.1426 and bin17.fa_assembly.RAST.CDS.1426_mRNA) or (bin17.fa_assembly.RAST.CDS.784_mRNA and bin17.fa_assembly.RAST.CDS.784) or bin17.fa_assembly.RAST.CDS.96 | -
rxn05341_c0: (3R)-3-Hydroxyoctanoyl-[acyl-carrier-protein]:NADP+ oxidoreductase | NADP + (R)-3-Hydroxyoctanoyl-[acyl-carrier protein] ⇌ NADPH + H+ + 3-oxooctanoyl-acp | cytosol | 2.3.1.86, 2.3.1.85, 1.1.1.100 | bin17.fa_assembly.RAST.CDS.783 | -
rxn08766_c0: FabH | Acetyl-CoA + Malonyl-acyl-carrierprotein- → CoA + CO2 + Acetoacetyl-ACP | cytosol | 2.3.1.180 | bin17.fa_assembly.RAST.CDS.1426 | -
rxn05348_c0: Decanoyl-[acyl-carrier protein]:malonyl-[acyl-carrier-protein] C-acyltransferase (decarboxylating) | Decanoyl-ACP + Malonyl-acyl-carrierprotein- → CO2 + 3-oxododecanoyl-acp + ACP | cytosol | 2.3.1.86, 2.3.1.85, 2.3.1.179, 2.3.1.180, 2.3.1.41 | (bin17.fa_assembly.RAST.CDS.1426 and bin17.fa_assembly.RAST.CDS.1426_mRNA) or (bin17.fa_assembly.RAST.CDS.784_mRNA and bin17.fa_assembly.RAST.CDS.784) or bin17.fa_assembly.RAST.CDS.96 | -
rxn05340_c0: (3R)-3-Hydroxydodecanoyl-[acyl-carrier-protein]:NADP+ oxidoreductase | NADP + D-3-Hydroxydodecanoyl-[acp] ⇌ NADPH + 3-oxododecanoyl-acp | cytosol | 2.3.1.86, 2.3.1.85, 1.1.1.100 | bin17.fa_assembly.RAST.CDS.783 | -
rxn05345_c0: dodecanoyl-[acyl-carrier-protein]:malonyl-[acyl-carrier-protein] C-acyltransferase (decarboxylating) | Dodecanoyl-ACP + Malonyl-acyl-carrierprotein- → CO2 + 3-oxotetradecanoyl-acp + ACP | cytosol | 2.3.1.86, 2.3.1.85, 2.3.1.179, 2.3.1.180, 2.3.1.41 | (bin17.fa_assembly.RAST.CDS.1426 and bin17.fa_assembly.RAST.CDS.1426_mRNA) or (bin17.fa_assembly.RAST.CDS.784_mRNA and bin17.fa_assembly.RAST.CDS.784) or bin17.fa_assembly.RAST.CDS.96 | -
rxn05342_c0: (3R)-3-Hydroxytetradecanoyl-[acyl-carrier-protein]:NADP+ oxidoreductase | NADP + HMA ⇌ NADPH + 3-oxotetradecanoyl-acp | cytosol | 2.3.1.86, 2.3.1.85, 1.1.1.100 | bin17.fa_assembly.RAST.CDS.783 | -
rxn05344_c0: Tetradecanoyl-[acyl-carrier protein]:malonyl-[acyl-carrier-protein] C-acyltransferase (decarboxylating) | Myristoyl-ACP + Malonyl-acyl-carrierprotein- → CO2 + 3-oxohexadecanoyl-acp + ACP | cytosol | 2.3.1.86, 2.3.1.85, 2.3.1.179, 2.3.1.180, 2.3.1.41 | (bin17.fa_assembly.RAST.CDS.1426 and bin17.fa_assembly.RAST.CDS.1426_mRNA) or (bin17.fa_assembly.RAST.CDS.784_mRNA and bin17.fa_assembly.RAST.CDS.784) or bin17.fa_assembly.RAST.CDS.96 | -
rxn05336_c0: (3R)-3-Hydroxypalmitoyl-[acyl-carrier-protein]:NADP+ oxidoreductase | NADP + R-3-hydroxypalmitoyl-acyl-carrierprotein- ⇌ NADPH + 3-oxohexadecanoyl-acp | cytosol | 2.3.1.86, 2.3.1.85, 1.1.1.100 | bin17.fa_assembly.RAST.CDS.783 | -
rxn06672_c0: biotin-carboxyl-carrier-protein:carbon-dioxide ligase (ADP-forming) | ATP + H2CO3 + Holo-[carboxylase] → ADP + Phosphate + H+ + Carboxybiotin-carboxyl-carrier protein | cytosol | 6.3.4.14 | bin17.fa_assembly.RAST.CDS.787_mRNA and bin17.fa_assembly.RAST.CDS.785 and bin17.fa_assembly.RAST.CDS.785_mRNA and bin17.fa_assembly.RAST.CDS.787 | -
rxn05329_c0: (3R)-3-Hydroxybutanoyl-[acyl-carrier-protein] hydro-lyase | (R)-3-Hydroxybutanoyl-[acyl-carrier protein] ⇌ H2O + But-2-enoyl-[acyl-carrier protein] | cytosol | 4.2.1.58 | bin17.fa_assembly.RAST.CDS.786 | -
rxn05322_c0: Butyryl-[acyl-carrier protein]:malonyl-CoA C-acyltransferase(decarboxylating, oxoacyl- and enoyl-reducing) | NADH + 2 H+ + But-2-enoyl-[acyl-carrier protein] → NAD + Butyryl-ACP | cytosol | 2.3.1.86, 1.3.1.9 | bin17.fa_assembly.RAST.CDS.1427 | -
rxn05335_c0: (3R)-3-Hydroxypalmitoyl-[acyl-carrier-protein] hydro-lyase | HMA ⇌ H2O + (2E)-Tetradecenoyl-[acp] | cytosol | 2.3.1.86, 2.3.1.85, 4.2.1.59, 4.2.1.61 | bin17.fa_assembly.RAST.CDS.786 | -
rxn05323_c0: Tetradecanoyl-[acyl-carrier protein]:malonyl-CoA C-acyltransferase(decarboxylating, oxoacyl- and enoyl-reducing) | NADH + 2 H+ + (2E)-Tetradecenoyl-[acp] → NAD + Myristoyl-ACP | cytosol | 2.3.1.86, 1.3.1.9 | bin17.fa_assembly.RAST.CDS.1427 | -
rxn09450_c0: fatty-acid--CoA ligase (hexadecenoate), peroxisomal | ATP + CoA + hexadecenoate → PPi + AMP + Hexadecenoyl-CoA | cytosol | - | bin17.fa_assembly.RAST.CDS.113 and bin17.fa_assembly.RAST.CDS.780 and bin17.fa_assembly.RAST.CDS.1158_mRNA and bin17.fa_assembly.RAST.CDS.36 and bin17.fa_assembly.RAST.CDS.36_mRNA and bin17.fa_assembly.RAST.CDS.780_mRNA and bin17.fa_assembly.RAST.CDS.113_mRNA and bin17.fa_assembly.RAST.CDS.981 and bin17.fa_assembly.RAST.CDS.1281 and bin17.fa_assembly.RAST.CDS.981_mRNA and bin17.fa_assembly.RAST.CDS.1158 and bin17.fa_assembly.RAST.CDS.1281_mRNA | -
rxn05330_c0: (3R)-3-Hydroxybutanoyl-[acyl-carrier-protein] hydro-lyase | D-3-Hydroxyhexanoyl-[acp] ⇌ H2O + (2E)-Hexenoyl-[acp] | cytosol | 4.2.1.58, 2.3.1.86, 2.3.1.85, 4.2.1.59 | bin17.fa_assembly.RAST.CDS.786 | -
rxn05326_c0: Hexanoyl-[acyl-carrier protein]:malonyl-CoA C-acyltransferase(decarboxylating, oxoacyl- and enoyl-reducing) | NADH + H+ + (2E)-Hexenoyl-[acp] → NAD + Hexanoyl-ACP | cytosol | 2.3.1.86, 1.3.1.9 | bin17.fa_assembly.RAST.CDS.1427 | -
rxn05331_c0: (3R)-3-Hydroxybutanoyl-[acyl-carrier-protein] hydro-lyase | D-3-Hydroxydodecanoyl-[acp] ⇌ H2O + (2E)-Dodecenoyl-[acp] | cytosol | 4.2.1.60, 2.3.1.86, 2.3.1.85, 4.2.1.58, 4.2.1.59, 4.2.1.61 | bin17.fa_assembly.RAST.CDS.786 | -
rxn05324_c0: Dodecanoyl-[acyl-carrier protein]:malonyl-CoA C-acyltransferase(decarboxylating, oxoacyl- and enoyl-reducing) | NADH + 2 H+ + (2E)-Dodecenoyl-[acp] → NAD + Dodecanoyl-ACP | cytosol | 2.3.1.86, 1.3.1.9 | bin17.fa_assembly.RAST.CDS.1427 | -
rxn00533_c0: Acetyl-CoA:carbon-dioxide ligase (ADP-forming) | ATP + Acetyl-CoA + H2CO3 → ADP + Phosphate + H+ + Malonyl-CoA | cytosol | 6.4.1.2 | (bin17.fa_assembly.RAST.CDS.1697 and bin17.fa_assembly.RAST.CDS.1697_mRNA) or (bin17.fa_assembly.RAST.CDS.788 and bin17.fa_assembly.RAST.CDS.788_mRNA) | -
rxn05332_c0: (3R)-3-Hydroxypalmitoyl-[acyl-carrier-protein] hydro-lyase | R-3-hydroxypalmitoyl-acyl-carrierprotein- ⇌ H2O + (2E)-Hexadecenoyl-[acp] | cytosol | 2.3.1.86, 2.3.1.85, 4.2.1.61 | bin17.fa_assembly.RAST.CDS.786 | -
rxn05328_c0: Hexadecanoyl-[acyl-carrier protein]:malonyl-CoA C-acyltransferase(decarboxylating, oxoacyl- and enoyl-reducing) | NADH + H+ + (2E)-Hexadecenoyl-[acp] → NAD + hexadecanoyl-acp | cytosol | 2.3.1.86, 1.3.1.9 | bin17.fa_assembly.RAST.CDS.1427 | -
rxn06033_c0: Oleoyl-[acyl-carrier-protein] hydrolase | H2O + hexadecanoyl-acp → Palmitate + ACP | cytosol | 2.3.1.85, 3.1.2.14 | - | -
rxn00947_c0: Palmitate:CoA ligase (AMP-forming) | ATP + CoA + Palmitate → PPi + AMP + H+ + Palmitoyl-CoA | cytosol | 6.2.1.3 | bin17.fa_assembly.RAST.CDS.113 and bin17.fa_assembly.RAST.CDS.780 and bin17.fa_assembly.RAST.CDS.1158_mRNA and bin17.fa_assembly.RAST.CDS.36 and bin17.fa_assembly.RAST.CDS.36_mRNA and bin17.fa_assembly.RAST.CDS.780_mRNA and bin17.fa_assembly.RAST.CDS.113_mRNA and bin17.fa_assembly.RAST.CDS.981 and bin17.fa_assembly.RAST.CDS.1281 and bin17.fa_assembly.RAST.CDS.981_mRNA and bin17.fa_assembly.RAST.CDS.1158 and bin17.fa_assembly.RAST.CDS.1281_mRNA | -
rxn05333_c0: (3R)-3-Hydroxybutanoyl-[acyl-carrier-protein] hydro-lyase | (R)-3-Hydroxydecanoyl-[acyl-carrier protein] ⇌ H2O + H+ + (2E)-Decenoyl-[acp] | cytosol | 4.2.1.60, 2.3.1.86, 2.3.1.85, 4.2.1.58, 4.2.1.61 | bin17.fa_assembly.RAST.CDS.786 | -
rxn05327_c0: Decanoyl-[acyl-carrier protein]:malonyl-CoA C-acyltransferase(decarboxylating, oxoacyl- and enoyl-reducing) | NADH + 2 H+ + (2E)-Decenoyl-[acp] → NAD + Decanoyl-ACP | cytosol | 2.3.1.86, 1.3.1.9 | bin17.fa_assembly.RAST.CDS.1427 | -